blankName (saracardoso/Metabolic_Models): Omega-3 fatty acid metabolism
Organism: Homo sapiens
75 reactions and 53 genes.

reaction | equation | compartment | EC | gene rule | PMID
MAR02472 | H+ + linolenoyl-CoA + NADPH + O2 -> (6Z,9Z,12Z,15Z)-octadecatetraenoyl-CoA + 2 H2O + NADP+ | cytosol | 1.14.19.- | FADS2 or FADS1 or FADS3 | - Closed in the default model.
MAR02475 | (6Z,9Z,12Z,15Z)-octadecatetraenoyl-CoA + H+ + malonyl-CoA -> 3-keto-eicosa-8,11,14,17-all-cis-tetraenoyl-CoA + CO2 + CoA | cytosol | 2.3.1.199 | ELOVL5 or ELOVL1 or ELOVL4 or ELOVL3 or ELOVL7 or ELOVL6 or ELOVL2 | 10970790, 10970790
MAR02478 | 3-keto-eicosa-8,11,14,17-all-cis-tetraenoyl-CoA + H+ + NADPH -> 3(S)-hydroxy-all-cis-8,11,14,17-eicosatetraenoyl-CoA + NADP+ | cytosol | 1.1.1.330 | HSD17B12 | 10970790, 10970790
MAR02480 | 3(S)-hydroxy-all-cis-8,11,14,17-eicosatetraenoyl-CoA -> eicosa-(2E,8Z,11Z,14Z,17Z)-pentaenoyl-CoA + H2O | cytosol | 4.2.1.134 | HACD3 or HIGD2A or HACD1 or HACD4 or HACD2 | 10970790, 10970790
MAR02482 | eicosa-(2E,8Z,11Z,14Z,17Z)-pentaenoyl-CoA + H+ + NADPH -> (8Z,11Z,14Z,17Z)-eicosatetraenoyl-CoA + NADP+ | cytosol | 1.3.1.93 | TECR or TECRL | 10970790, 10970790
MAR02484 | (8Z,11Z,14Z,17Z)-eicosatetraenoyl-CoA + H+ + NADPH + O2 -> (5Z,8Z,11Z,14Z,17Z)-eicosapentaenoyl-CoA + 2 H2O + NADP+ | cytosol | 1.14.19.- | FADS2 or FADS1 or FADS3 | - Closed in the default model.
MAR02486 | (5Z,8Z,11Z,14Z,17Z)-eicosapentaenoyl-CoA + H+ + malonyl-CoA -> 3-oxo-docosa-7,10,13,16,19-all-cis-pentaenoyl-CoA + CO2 + CoA | cytosol | 2.3.1.199 | ELOVL5 or ELOVL1 or ELOVL4 or ELOVL3 or ELOVL7 or ELOVL6 or ELOVL2 | 10970790, 10970790
MAR02489 | 3-oxo-docosa-7,10,13,16,19-all-cis-pentaenoyl-CoA + H+ + NADPH -> 3(S)-hydroxy-docosa-7,10,13,16,19-all-cis-pentaenoyl-CoA + NADP+ | cytosol | 1.1.1.330 | HSD17B12 | 10970790, 10970790
MAR02491 | 3(S)-hydroxy-docosa-7,10,13,16,19-all-cis-pentaenoyl-CoA -> 2-trans-7,10,13,16,19-all-cis-docosahexaenoyl-CoA + H2O | cytosol | 4.2.1.134 | HACD3 or HIGD2A or HACD1 or HACD4 or HACD2 | 10970790, 10970790
MAR02493 | 2-trans-7,10,13,16,19-all-cis-docosahexaenoyl-CoA + H+ + NADPH -> (7Z,10Z,13Z,16Z,19Z)-docosapentaenoyl-CoA + NADP+ | cytosol | 1.3.1.93 | TECR or TECRL | 10970790, 10970790
MAR02495 | (7Z,10Z,13Z,16Z,19Z)-docosapentaenoyl-CoA + H+ + NADPH + O2 -> (4Z,7Z,10Z,13Z,16Z,19Z)-docosahexaenoyl-CoA + 2 H2O + NADP+ | cytosol | - | - | - Closed in the default model.
MAR02497 | (7Z,10Z,13Z,16Z,19Z)-docosapentaenoyl-CoA + H+ + malonyl-CoA -> 3-oxo-tetracosa-9,12,15,18,21-all-cis-pentaenoyl-CoA + CO2 + CoA | cytosol | 2.3.1.199 | ELOVL5 or ELOVL1 or ELOVL4 or ELOVL3 or ELOVL7 or ELOVL6 or ELOVL2 | 10970790, 10970790 Closed in the default model.
MAR02499 | 3-oxo-tetracosa-9,12,15,18,21-all-cis-pentaenoyl-CoA + H+ + NADPH -> 3(S)-hydroxy-tetracosa-9,12,15,18,21-all-cis-pentaenoyl-CoA + NADP+ | cytosol | 1.1.1.330 | HSD17B12 | 10970790, 10970790
MAR02501 | 3(S)-hydroxy-tetracosa-9,12,15,18,21-all-cis-pentaenoyl-CoA -> 2-trans-9,12,15,18,21-all-cis-tetracosahexaenoyl-CoA + H2O | cytosol | 4.2.1.134 | HACD3 or HIGD2A or HACD1 or HACD4 or HACD2 | 10970790, 10970790
MAR02503 | 2-trans-9,12,15,18,21-all-cis-tetracosahexaenoyl-CoA + H+ + NADPH -> (9Z,12Z,15Z,18Z,21Z)-tetracosapentaenoyl-CoA + NADP+ | cytosol | 1.3.1.93 | TECR or TECRL | 10970790, 10970790
MAR02505 | (9Z,12Z,15Z,18Z,21Z)-tetracosapentaenoyl-CoA + H+ + NADH + O2 -> (6Z,9Z,12Z,15Z,18Z,21Z)-tetracosahexaenoyl-CoA + 2 H2O + NAD+ | cytosol | 1.14.19.3 | FADS2 or FADS1 or FADS3 | - Closed in the default model.
MAR02515 | (8Z,11Z,14Z,17Z)-eicosatetraenoyl-CoA + H+ + malonyl-CoA -> 3-oxo-docosa-10,13,16,19-all-cis-tetraenoyl-CoA + CO2 + CoA | cytosol | 2.3.1.199 | ELOVL5 or ELOVL1 or ELOVL4 or ELOVL3 or ELOVL7 or ELOVL6 or ELOVL2 | 10970790, 10970790
MAR02516 | 3-oxo-docosa-10,13,16,19-all-cis-tetraenoyl-CoA + H+ + NADPH -> 3(S)-hydroxy-docosa-10,13,16,19-all-cis-tetraenoyl-CoA + NADP+ | cytosol | 1.1.1.330 | HSD17B12 | 10970790, 10970790
MAR02518 | 3(S)-hydroxy-docosa-10,13,16,19-all-cis-tetraenoyl-CoA -> H2O + trans,cis,cis,cis,cis-2,10,13,16,19-docosapentaenoyl-CoA | cytosol | 4.2.1.134 | HACD3 or HIGD2A or HACD1 or HACD4 or HACD2 | 10970790, 10970790
MAR02520 | H+ + NADPH + trans,cis,cis,cis,cis-2,10,13,16,19-docosapentaenoyl-CoA -> 10,13,16,19-docosatetraenoyl-CoA + NADP+ | cytosol | 1.3.1.93 | TECR or TECRL | 10970790, 10970790
MAR02522 | 10,13,16,19-docosatetraenoyl-CoA + H+ + malonyl-CoA -> 3-oxo-tetracosa-12,15,18,21-all-cis-tetraenoyl-CoA + CO2 + CoA | cytosol | 2.3.1.199 | ELOVL5 or ELOVL1 or ELOVL4 or ELOVL3 or ELOVL7 or ELOVL6 or ELOVL2 | 10970790, 10970790
MAR02524 | 3-oxo-tetracosa-12,15,18,21-all-cis-tetraenoyl-CoA + H+ + NADPH -> 3(S)-hydroxy-tetracosa-12,15,18,21-all-cis-tetraenoyl-CoA + NADP+ | cytosol | 1.1.1.330 | HSD17B12 | 10970790, 10970790
MAR02526 | 3(S)-hydroxy-tetracosa-12,15,18,21-all-cis-tetraenoyl-CoA -> H2O + trans,cis,cis,cis,cis-2,12,15,18,21-tetracosapentaenoyl-CoA | cytosol | 4.2.1.134 | HACD3 or HIGD2A or HACD1 or HACD4 or HACD2 | 10970790, 10970790
MAR02528 | H+ + NADPH + trans,cis,cis,cis,cis-2,12,15,18,21-tetracosapentaenoyl-CoA -> 12,15,18,21-tetracosatetraenoyl-CoA + NADP+ | cytosol | 1.3.1.93 | TECR or TECRL | 10970790, 10970790
MAR02510 | (6Z,9Z,12Z,15Z,18Z,21Z)-tetracosahexaenoyl-CoA + O2 -> delta2-THA-CoA + H2O2 | peroxisome | 1.3.3.6 | ACOX3 or ACOX1 | 11734209, 11734209
MAR02511 | delta2-THA-CoA + H2O -> 3-hydroxy-THA-CoA | peroxisome | 4.2.1.17 | HADHA and EHHADH and ECI1 and ECI2 | 11734209, 11734209
MAR02512 | 3-hydroxy-THA-CoA + NAD+ -> 3-keto-THA-CoA + H+ + NADH | peroxisome | 1.1.1.35, 1.1.1.211 | ACAA1 and EHHADH and HSD17B4 | 11734209, 11734209
MAR02513 | 3-keto-THA-CoA + CoA -> (4Z,7Z,10Z,13Z,16Z,19Z)-docosahexaenoyl-CoA + acetyl-CoA | peroxisome | 2.3.1.16 | ACAA1 and MYO5B | 11734209, 11734209
MAR02530 | H+ + linolenoyl-CoA + malonyl-CoA -> 3-oxoeicosa-cis,cis,cis-11,14,17-trienoyl-CoA + CO2 + CoA | cytosol | 2.3.1.199 | ELOVL5 or ELOVL1 or ELOVL4 or ELOVL3 or ELOVL7 or ELOVL6 or ELOVL2 | 10970790, 10970790
MAR02533 | 3-oxoeicosa-cis,cis,cis-11,14,17-trienoyl-CoA + H+ + NADPH -> (3S)-hydroxy-eicosa-cis,cis,cis-11,14,17-trienoyl-CoA + NADP+ | cytosol | 1.1.1.330 | HSD17B12 | 10970790, 10970790
MAR02535 | (3S)-hydroxy-eicosa-cis,cis,cis-11,14,17-trienoyl-CoA -> H2O + trans,cis,cis,cis-2,11,14,17-eicosatetraenoyl-CoA | cytosol | 4.2.1.134 | HACD3 or HIGD2A or HACD1 or HACD4 or HACD2 | 10970790, 10970790
MAR02537 | H+ + NADPH + trans,cis,cis,cis-2,11,14,17-eicosatetraenoyl-CoA -> (11Z,14Z,17Z)-eicosatrienoyl-CoA + NADP+ | cytosol | 1.3.1.93 | TECR or TECRL | 10970790, 10970790
MAR02540 | (11Z,14Z,17Z)-eicosatrienoyl-CoA + H+ + malonyl-CoA -> 3-oxo-docosa-13,16,19-all-cis-trienoyl-CoA + CO2 + CoA | cytosol | 2.3.1.199 | ELOVL5 or ELOVL1 or ELOVL4 or ELOVL3 or ELOVL7 or ELOVL6 or ELOVL2 | 10970790, 10970790
MAR02541 | 3-oxo-docosa-13,16,19-all-cis-trienoyl-CoA + H+ + NADPH -> 3(S)-hydroxy-docosa-13,16,19-all-cis-trienoyl-CoA + NADP+ | cytosol | 1.1.1.330 | HSD17B12 | 10970790, 10970790
MAR02542 | 3(S)-hydroxy-docosa-13,16,19-all-cis-trienoyl-CoA -> H2O + trans,cis,cis,cis-2,13,16,19-docosatetraenoyl-CoA | cytosol | 4.2.1.134 | HACD3 or HIGD2A or HACD1 or HACD4 or HACD2 | 10970790, 10970790
MAR02543 | H+ + NADPH + trans,cis,cis,cis-2,13,16,19-docosatetraenoyl-CoA -> 13,16,19-docosatrienoyl-CoA + NADP+ | cytosol | 1.3.1.93 | TECR or TECRL | 10970790, 10970790
MAR02544 | EPA + O2 -> 5(S)-HpEPE | cytosol | 1.13.11.34 | ALOX5 | 10617998
MAR02545 | 5(S)-HEPE + H2O <-> 5(S)-HpEPE + 2 H+ | cytosol | - | - | 6330066
MAR02549 | 5(S)-HpEPE <-> H2O + leukotriene A5 | cytosol | - | - | 8847485
MAR02550 | H2O + leukotriene A5 -> 5,12-dihydroxy-(6E)-LTB5 | cytosol | - | - | 8847485
MAR02551 | H2O + leukotriene A5 <-> leukotriene B5 | cytosol | 3.3.2.6 | LTA4H | 6330066, 6096400
MAR02553 | H+ + leukotriene B5 + NADPH + O2 -> 20-hydroxy-LTB5 + H2O + NADP+ | cytosol | 1.14.13.30 | CYP4F11 or CYP4F22 or CYP4F2 or CYP4F8 or CYP4F3 | 8847485
MAR02552 | GSH + leukotriene A5 <-> leukotriene C5 | cytosol | 4.4.1.20 | LTC4S | 6096400, 6330066
MAR02556 | H2O + leukotriene C5 <-> glutamate + leukotriene D5 | cytosol | 2.3.2.2 | GGT5 or GGT1 or GGTLC2 or GGT7 or GGT2P or GGT6 or GGTLC3 | 6096400, 6330066
MAR02546 | 5(S)-HEPE + NADP+ <-> 5-oxo-EPE + H+ + NADPH | cytosol | 1.1.1.184 | DHRS4 or CBR1 or CBR3 | 8847485
MAR02548 | 5(S)-HEPE + NADP+ <-> 5-oxo-EPE + H+ + NADPH | peroxisome | 1.1.1.184 | DHRS4 or CBR1 or CBR3 | 8847485
MAR02555 | H+ + leukotriene B5 + NADPH + O2 -> 20-hydroxy-LTB5 + H2O + NADP+ | endoplasmic reticulum | 1.14.13.30 | CYP4F11 or CYP4F22 or CYP4F2 or CYP4F8 or CYP4F3 | 8847485
MAR02557 | EPA + O2 -> 15(R)-HpEPE | cytosol | 1.14.99.1 | PTGS2 or PTGS1 | 11034610
MAR02558 | 15(R)-HpEPE -> 15(S)-HpEPE | cytosol | - | - | - Closed in the default model.
MAR02560 | 15(R)-HEPE + H2O <-> 15(R)-HpEPE + 2 H+ | cytosol | - | - | -
MAR02559 | 15(S)-HEPE + H2O -> 15(S)-HpEPE + 2 H+ | cytosol | - | - | 11034610 Closed in the default model.
MAR02561 | 15(R)-HEPE + O2 -> 5(S),6(S)-epoxy-15(R)-HEPE + H2O | cytosol | 1.13.11.34 | ALOX5 | -
MAR02562 | 5(S),6(S)-epoxy-15(R)-HEPE + H2O -> 15-epi-lipoxin B5 | cytosol | 3.3.2.9, 3.3.2.10 | EPHX2 or EPHX1 | 11034610
MAR02563 | 5(S),6(S)-epoxy-15(R)-HEPE + H2O -> 15-epi-lipoxin A5 | cytosol | 3.3.2.9, 3.3.2.10 | EPHX2 or EPHX1 | 11034610
MAR02565 | EPA + O2 -> 5(S)-HpEPE | nucleus | 1.13.11.34 | ALOX5 | 10617998
MAR02566 | EPA + O2 -> 15(R)-HpEPE | nucleus | 1.14.99.1 | PTGS2 or PTGS1 | 11034610
MAR02567 | 15(R)-HEPE + H2O <-> 15(R)-HpEPE + 2 H+ | nucleus | - | - | -
MAR02568 | 15(R)-HEPE + O2 -> 5(S),6(S)-epoxy-15(R)-HEPE + H2O | nucleus | 1.13.11.34 | ALOX5 | 11034610
MAR02570 | EPA + O2 -> 15(R)-HpEPE | endoplasmic reticulum | 1.14.99.1 | PTGS2 or PTGS1 | 11034610
MAR02571 | 15(R)-HEPE + H2O <-> 15(R)-HpEPE + 2 H+ | endoplasmic reticulum | - | - | -
MAR02572 | 15(R)-HEPE + O2 -> 5(S),6(S)-epoxy-15(R)-HEPE + H2O | endoplasmic reticulum | 1.13.11.34 | ALOX5 | 11034610
MAR02573 | 5(S),6(S)-epoxy-15(R)-HEPE + H2O -> 15-epi-lipoxin A5 | endoplasmic reticulum | 3.3.2.9, 3.3.2.10 | EPHX2 or EPHX1 | 11034610
MAR02574 | 5(S),6(S)-epoxy-15(R)-HEPE + H2O -> 15-epi-lipoxin B5 | endoplasmic reticulum | 3.3.2.9, 3.3.2.10 | EPHX2 or EPHX1 | 11034610
MAR02576 | EPA + O2 -> 15(R)-HpEPE | peroxisome | 1.14.99.1 | PTGS2 or PTGS1 | 11034610
MAR02577 | 15(R)-HEPE + H2O <-> 15(R)-HpEPE + 2 H+ | peroxisome | - | - | -
MAR02578 | 15(R)-HEPE + O2 -> 5(S),6(S)-epoxy-15(R)-HEPE + H2O | peroxisome | 1.13.11.34 | ALOX5 | -
MAR02579 | 5(S),6(S)-epoxy-15(R)-HEPE + H2O -> 15-epi-lipoxin A5 | peroxisome | 3.3.2.9, 3.3.2.10 | EPHX2 or EPHX1 | 11034610
MAR02580 | 5(S),6(S)-epoxy-15(R)-HEPE + H2O -> 15-epi-lipoxin B5 | peroxisome | 3.3.2.9, 3.3.2.10 | EPHX2 or EPHX1 | 11034610
MAR02581 | EPA + H+ + NADPH + 2 O2 -> H2O + NADP+ + PGH3 | cytosol | 1.14.99.1 | PTGS2 or PTGS1 or TBCB | - Closed in the default model.
MAR02583 | PGH3 -> prostaglandin E3 | cytosol | 5.3.99.3 | PTGES3 or PTGES2 or PTGES | 12234478 Closed in the default model.
MAR02582 | EPA + H+ + NADPH + 2 O2 -> H2O + NADP+ + PGH3 | nucleus | 1.14.99.1 | PTGS2 or PTGS1 or TBCB | - Closed in the default model.
MAR02584 | PGH3 -> prostaglandin E3 | nucleus | 5.3.99.3 | PTGES3 or PTGES2 or PTGES | 12234478 Closed in the default model.
MAR02586 | (18R)-HEPE + O2 -> 5,6-epoxy,(18R)-HEPE + H2O | cytosol | 1.13.11.34 | ALOX5 | -
MAR02587 | 5,12,18R-TriHEPE <-> 5,6-epoxy,(18R)-HEPE + H2O | cytosol | - | - | 11034610
MAR02588 | (18R)-hydroxy-(5Z,8Z,11Z,14Z,16E)-eicosapentaenoic acid + O2 <-> 5,6-epoxy,(18R)-HEPE + H2O | cytosol | 1.13.11.34 | ALOX5 | 11034610